# De Novo Triacylglycerol Biosynthesis TG(24:0/15:0/16:1(9Z)) (SMP0153623)

Organism: Bos taurus
Category: Metabolite Pathway / Metabolic
Propagated by homology from SMP0020095

## Description
A triglyceride (TG, triacylglycerol, TAG, or triacylglyceride) is an ester derived from glycerol and three fatty acids. Triglycerides are the main constituents of body fat in humans and other animals, as well as vegetable fat. They are also present in the blood to enable the bidirectional transference of adipose fat and blood glucose from the liver, and are a major component of human skin oils. (Wikipedia) De novo biosynthesis of triglycerides is also known as the phosphatidic acid pathway, and it is mainly associated with the liver and adipose tissue. All membrane-localized enzymes are coloured dark green in the image. First, dihydroxyacetone phosphate (or glycerone phosphate) from glycolysis is used by the cytosolic enzyme glycerol-3-phosphate dehydrogenase [NAD(+)] to synthesize sn-glycerol 3-phosphate. Second, the mitochondrial outer membrane enzyme glycerol-3-phosphate acyltransferase esterifies an acyl-group to the sn-1 position of sn-glycerol 3-phosphate to form 1-acyl-sn-glycerol 3-phosphate (lysophosphatidic acid or LPA). The next three steps are localized to the endoplasmic reticulum membrane. The enzyme 1-acyl-sn-glycerol-3-phosphate acyltransferase converts LPA into phosphatidic acid (1,2-diacyl-sn-glycerol 3-phosphate) by esterifying an acyl-group to the sn-2 position of the glycerol backbone. Next, magnesium-dependent phosphatidate phosphatase catalyzes the conversion of phosphatidic acid into diacylglycerol. Last, the enzyme diacylglycerol O-acyltransferase synthesizes triacylglycerol from diacylglycerol and a fatty acyl-CoA.

## Reactions among these elements
1. Dihydroxyacetone phosphate + NADH => Glycerol 3-phosphate + NAD; catalysed by Glycerol-3-phosphate dehydrogenase [NAD(+)], cytoplasmic (GPD1)
2. Tetracosanoyl-CoA   + Glycerol 3-phosphate => Coenzyme A + LysoPA(24:0/0:0); catalysed by Glycerol-3-phosphate acyltransferase (GNPAT)
3. LysoPA(24:0/0:0) + Pentadecanoyl-CoA => Coenzyme A + PA(24:0/15:0); catalysed by 1-Acyl-sn-glycerol-3-phosphate acyltransferase
4. PA(24:0/15:0) + Water => DG(24:0/15:0/0:0) + Phosphate; catalysed by Phosphatidate phosphatase
5. DG(24:0/15:0/0:0) + Palmitoleyl-CoA => TG(24:0/15:0/16:1(9Z)) + Coenzyme A; catalysed by Diacylglycerol O-acyltransferase

## Proteins
Glycerol-3-phosphate dehydrogenase [NAD(+)], cytoplasmic (GPD1, Q5EA88)

## Metabolites
Coenzyme A; DG(24:0/15:0/0:0); Dihydroxyacetone phosphate; Glycerol 3-phosphate; Hydrogen Ion; LysoPA(24:0/0:0); NAD; NADH; PA(24:0/15:0); Palmitoleyl-CoA; Pentadecanoyl-CoA; Phosphate; Tetracosanoyl-CoA  ; TG(24:0/15:0/16:1(9Z)); Water

## References
PMID 16305752, PMID 16276094, PMID 11860120, PMID 19393038, PMID 11827942, PMID 12077321